Glyoxylate and dicarboxylate metabolism in Leuconostoc pseudomesenteroides 4882
Subsystem of AGORA2 Leuconostoc pseudomesenteroides 4882, a genome-scale metabolic model of Leuconostoc pseudomesenteroides 4882, version 2.01. It holds 5 reactions and 2 genes.
Reactions are grouped by the subsystem they have in other AGORA2 strains.

1. Ketohexokinase (D-Xylulose) (KHK2), EC 2.7.1.5
   ATP + D-xylulose -> ADP + H+ + D-Xylulose 1-phosphate  (cytoplasm)

2. D-Fructose 1-Phosphate D-Glyceraldehyde-3-Phosphate-Lyase (FBA4), EC 4.1.2.19
   D-Xylulose 1-phosphate <-> Dihydroxyacetone phosphate + glycolaldehyde  (cytoplasm)

3. Phosphoglycolate Phosphatase (PGLYCP), EC 3.1.3.18
   2-phosphonatoglycolate(3-) + H2O -> glycolate + phosphate  (cytoplasm)
   Genes: Q5C_RS02225

4. tartronate semialdehyde reductase irreversible (TRSAR)
   2-Hydroxy-3-oxopropanoate + H+ + NADH -> D-glycerate + NAD+  (cytoplasm)
   Genes: Q5C_RS05840

5. tartronate semialdehyde reductase, NADP (TRSARry), EC 1.1.1.60
   2-Hydroxy-3-oxopropanoate + H+ + NADPH <-> D-glycerate + NADP+  (cytoplasm)
   Genes: Q5C_RS05840

Genes: Q5C_RS02225, Q5C_RS05840